Exchange/demand reaction in Escherichia coli EC1845
Subsystem of AGORA2 Escherichia coli EC1845, a genome-scale metabolic model of Escherichia coli EC1845, version 2.01. It holds 575 reactions and 118 genes.

1. Demand for ATP, Cytosolic (DM_atp_c_)
   ATP + Water → ADP + proton + hydrogenphosphate  (cytosol)

2. DNA replication (dreplication)
   → DNA replication  (cytosol)
   Genes: ECEC1845_RS22570 and (WP_001295576.1 or ECEC1845_RS16870) and (WP_001281251.1 or ECEC1845_RS11400) and ECEC1845_RS03380 and ECEC1845_RS24130 and unknown gene and (WP_000072067.1 or ECEC1845_RS03935) and (WP_000918827.1 or WP_000833628.1 or ECEC1845_RS07205 or WP_000016225.1) and unknown gene and (ECEC1845_RS03920 or WP_000059116.1) and ECEC1845_RS03925 and unknown genes and ECEC1845_RS10250 and ECEC1845_RS07345 and ECEC1845_RS07415 and unknown gene and ECEC1845_RS18515 and unknown gene and ECEC1845_RS21825 and unknown gene and ECEC1845_RS02785 and (WP_000290823.1 or ECEC1845_RS32965 or ECEC1845_RS28885 or ECEC1845_RS02100 or ECEC1845_RS0128660 or WP_000126695.1)

3. Protein biosynthesis (pbiosynthesis)
   → Protein biosynthesis  (cytosol)
   Genes: ECEC1845_RS06075 and ECEC1845_RS06155 and ECEC1845_RS15080 and ECEC1845_RS06125 and ECEC1845_RS02545 and ECEC1845_RS06000 and unknown gene and (ECEC1845_RS02780 or ECEC1845_RS23470 or ECEC1845_RS19120) and ECEC1845_RS14695 and unknown gene and ECEC1845_RS06130 and ECEC1845_RS06430 and ECEC1845_RS22275 and ECEC1845_RS04750 and ECEC1845_RS12175 and ECEC1845_RS09040 and ECEC1845_RS14680 and ECEC1845_RS07210 and ECEC1845_RS01390 and ECEC1845_RS04420 and ECEC1845_RS02550 and ECEC1845_RS06070 and ECEC1845_RS0124905 and ECEC1845_RS24890 and unknown gene and ECEC1845_RS06725 and ECEC1845_RS06080 and ECEC1845_RS13885 and ECEC1845_RS06145 and ECEC1845_RS01735 and ECEC1845_RS06060 and ECEC1845_RS06095 and ECEC1845_RS20180 and ECEC1845_RS14690 and ECEC1845_RS06435 and ECEC1845_RS03915 and ECEC1845_RS06630 and ECEC1845_RS06090 and ECEC1845_RS09805 and ECEC1845_RS06150 and ECEC1845_RS06050 and ECEC1845_RS09380 and ECEC1845_RS24205 and ECEC1845_RS13935 and ECEC1845_RS06040 and ECEC1845_RS06120 and ECEC1845_RS06065 and ECEC1845_RS05825 and ECEC1845_RS06100 and (ECEC1845_RS06195 or WP_000004459.1) and ECEC1845_RS06035 and ECEC1845_RS14685 and ECEC1845_RS21815 and ECEC1845_RS06625 and ECEC1845_RS02540 and ECEC1845_RS0125870 and ECEC1845_RS06115 and ECEC1845_RS04425 and ECEC1845_RS06110 and ECEC1845_RS06055 and (ECEC1845_RS06140 or ECEC1845_RS23475) and ECEC1845_RS0127940 and ECEC1845_RS24110 and ECEC1845_RS04755 and ECEC1845_RS06105 and ECEC1845_RS09365 and ECEC1845_RS01380 and ECEC1845_RS06045 and ECEC1845_RS05995 and ECEC1845_RS10295 and ECEC1845_RS01140 and ECEC1845_RS06165 and ECEC1845_RS20355 and ECEC1845_RS14700 and unknown gene and ECEC1845_RS01385 and ECEC1845_RS06085

4. RNA transcription (rtranscription)
   → RNA transcription  (cytosol)
   Genes: ECEC1845_RS09375 and (ECEC1845_RS07200 or WP_000437371.1) and ECEC1845_RS09535 and (ECEC1845_RS03910 or WP_000239733.1) and ECEC1845_RS07255 and unknown gene and ECEC1845_RS10940 and ECEC1845_RS02530 and (WP_001031058.1 or ECEC1845_RS06705) and ECEC1845_RS06160 and unknown gene and ECEC1845_RS02535 and unknown gene

Boundary reactions, cytosol, leaves the system: 4-Hydroxy-benzyl alcohol; 5-deoxyribose; 5-Methylthio-D-ribose; S-Adenosyl-4-methylthio-2-oxobutanoate; glycolaldehyde; Hydroquinone; Sodium; Biotin; 5-Deoxyadenosine; glycine betaine; KDO(2)-lipid IV(A) with laurate; [ThiS protein].

Boundary reactions, cytosol, both ways: 4,5-dihydroxy-2,3-pentanedione; Produced biomass; 5,6-Dimethylbenzimidazole; Sulfur; Thiocarboxy-[ThiS protein].

Boundary reactions, extracellular space, both ways: 1,5-Diaminopentane; 1-hydroxy S-ibuprofen; 1-hydroxy S-ibuprofen-glucuronide; 1-OH-midazolam-glucuronide; 1-OH-midazolam; 2-Dehydro-3-deoxy-D-gluconate; 2-Demethylmenaquinone 8; 2-hydroxy-atorvastatin-acid / ortho-hydroxy-atorvastatin acid; 2-hydroxy-atorvastatin-acyl-glucuronide; 2-hydroxy-atorvastatin-lactone / ortho-hydroxy-atorvastatin lactone; 2-hydroxy-atorvastatin-lactone-glucuronide; 2-hydroxy-S-ibuprofen; 2-hydroxy S-ibuprofen-glucuronide; 2-Oxobutanoate; 2-Hydroxycarbamazepine; 2-Hydroxy Carbamazepine Glucuronide; 2-Hydroxymetronidazole; 2-Hydroxymetronidazole Glucuronide; L-dopa; 3-hydroxy S-ibuprofen; 3-hydroxy S-ibuprofen-glucuronide; 3-methoxy-acetaminophen; 3-Hydroxycarbamazepine; 3-Hydroxy Carbamazepine Glucuronide; 3-Hydroxydesloratadine; 3-Hydroxydesloratadine Glucuronide; 3-Hydroxy N-Desethylamiodarone (3-Hydroxy_MDEA) (M8); 3-Hydroxy N-Desethylamiodarone Glucuronide (3-Hydroxy_MDEA_Glc) (M15); 3-Hydroxymorphinan; 3-Hydroxymorphinan O-Glucuronide; 4-Aminobutanoate; 4-Aminobenzoate; 4-Dehydroxytempol; 4-Dehydroxytempol 1-O-Glucuronide; 4-OH-midazolam-glucuronide; 4-Hydroxydiclofenac; 4-Hydroxydiclofenac Glucuronide; 4-Hydroxybenzyl Ketoprofen; 4-Hydroxybenzyl Ketoprofen Glucuronide; 4-Hydroxy Levamisole (M1); 4-Hydroxy Levamisole Glucuronide; 4-Hydroxymethamphetamine; 4-Hydroxymethamphetamine Glucuronide; 4-Hydroxypropanolol; 4-Hydroxypropranolol Glucuronide; 4-Hydroxytriazolam; 4-Hydroxy Triazolam Glucuronide; 4-Hydroxyvoriconazole; 4-Hydroxyvoriconazole Glucuronide; 4-OH-midazolam; 5-Aminosalicylic Acid (Mesalamine); 5-Fluorouracil; 5-Methyltetrahydrofolate; 5-Hydroxy-Sulfapyridine; 5-Hydroxy-Sulfapyridine-O-Glucuronide; 5-hydroxy-fluvastatin; 5-hydroxy-fluvastatin-glucuronide; 6-beta-OH-gliclazide; 6-beta-OH-gliclazide-glucuronide; 6-hydroxy-fluvastatin; 6-hydroxy-fluvastatin-glucuronide; 7-Aminoclonazepam; 7-beta-OH-gliclazide; 7-beta-OH-gliclazide-glucuronide; 7-Dehydrochenodeoxycholate; 3alpha,12alpha-Dihydroxy-7-oxo-5beta-cholanate; 7-hydroxy-Efavirenz; 7-hydroxy-Efavirenz Glucuronide; 8,14-Dihydroxyefavirenz; 8,14-Dihydroxyefavirenz Glucuronide; 8-hydroxy-Efavirenz; 8-hydroxy-Efavirenz Glucuronide; chenodeoxycholate; L-cysteate(1-); N-Hydroxylated Phenacetin; N-Hydroxylated Phenacetin Glucuronide; R-6-Hydroxywarfarin; R-6-Hydroxywarfarin Glucuronate; R-7-Hydroxywarfarin; R-7-Hydroxy Warfarin Glucuronate; R-8-Hydroxywarfarin; R-8-Hydroxywarfarin Glucuronate; S-4-Hydroxywarfarin; S-4-Hydroxywarfarin Glucuronate; S-6-Hydroxywarfarin; S-6-Hydroxywarfarin Glucuronate; Acetate; N-Acetyl-5-Aminosalicylic Acid; Acetyl 4-Aminobenzoylglycine; Acetyl 4-Aminobenzoylglycine Glucuronide; Acetaldehyde; N-acetyl-D-glucosamine; N-Acetylisoniazid; acetaminophen/ paracetamol; Acetaminophen Glucuronide; Acetaminophen glucuronide; Adenosine; Adenosylcobalamin; 2-Oxoglutarate; D-alanine; L-alanine; L-alanyl-L-aspartate; L-alanyl-L-glutamine; L-alanyl-L-glutamate; L-alanylglycine; L-alanyl-L-histidine; L-alanyl-L-leucine; L-alanyl-L-threonine; Allantoin; 4-Hydroxyalprazolam; 4-Hydroxyalprazolam Glucuronide; Alpha-Hydroxyalprazolam; Alpha-Hydroxyalprazolam Glucuronide; Desmethylalfentanil (AM14); Desmethylalfentanil Glucuronide (AM14 Glucuronide); AM1c (cyclosporine); AM1c-glucuronide (cyclosporine); N-(4-Hydroxyphenyl)Propanamide (AM5); N-(4-Hydroxyphenyl)Propanamide Glucuronide (AM5 Glucuronide); Desmethylnoralfentanil (AM6); Desmethylnoralfentanil Glucuronide (AM6 Glucuronide); Amiodarone; Carboxylamiodarone (M12); Carboxylamiodarone Glucuronide (M19); Amiodarone Glucuronide (M16); 4-Aminobenzoylglycine; 4-Aminobenzoylglycine Glucuronide; Oxidation Product Of M3 M6; Amantadine M6 Glucuronide; 7-Amino Nitrozepam; L-arabinose; Arbutin; L-arginine; L-asparagine; arsenite; arsenate; L-aspartate; atorvastatin-acid; atorvastatin-acyl-glucuronide / G2; atorvastatin-ether-glucuronide -G1; atorvastatin-lactone; atorvastatin-lactone-ether-glucuronide / G3; (Bis-(P-Hydroxyphenyl)-Pyridyl-2-Methane; Bis-(P-Hydroxy-Phenyl)-Pyridyl-2-Methane Glucuronide; BILR 355; BILR M10; BILR M12; BILR M14; BILR M15; BILR M16.

Boundary reactions, extracellular space, both ways: BILR M7; Bosentan; Bosentan Glucuronide; Biotin; butanesulfonate; benzoate; Benzoic Acid Glucuronide; Benzamide; calcium(2+); S-carboxy ibuprofen; S-carboxy ibuprofen glucuronide; Cob(I)alamin; Cob(II)alamin; Carbamazepine; Carbamazepine Glucuronide; Cadmium; CD6168; CD6168 Glucuronide; L-cysteinylglycine; Chloramphenicol; Chloramphenicol 3-Glucuronide; Choline; Cholate; Citrate; Chloride; Celecoxib; Carboxycelecoxib; Carboxycelecoxib Glucuronide; Celecoxib Glucuronide; Clopidogrel Carboxylic Acid; Clopidogrel Acyl-Beta-D-Glucuronide; Carbon dioxide; Co2+; L-Carnitine; cerivastatin-M1; cerivastatin-M23; cytosine; crotonobetaine; Cu2+; cerivastatin-M1-glucuronide; cerivastatin-M23-glucuronide; Cyanate; Cytidine; Clonazepam; Deaminated Amiodarone (M5); Deaminated Amiodarone Glucuronide (M14); 2-deoxyadenosine; Diclofenac; Diclofenac Acyl Glucuronide; deoxycholic acid; Deoxycytidine; Di-N-Desethylamiodarone (DDEA); Di-N-Desethylamiodarone Glucuronide Conjugate (DDEA_Glc); Desmethylastemizole; Desmethylastemozole Glucuronide; Gemcitabine; 2,2-Difluorodeoxyuridine; glycochenodeoxycholate; Deoxyguanosine; 2,3-dihydroxicinnamic acid; 3-(2,3-Dihydroxyphenyl)propanoate; Digoxin; Digoxin 16-Glucuronide; Deoxyinosine; Deleobuvir; Deleobuvir Glucuronide; Dimethylamine; Dimethyl sulfide; Dimethyl sulfoxide; 5-O-Desmethyl Donepezil; 6-O-Desmethyldonepezil; Donepezil Metabolite M11; Donepezil Metabolite M12; Donepezil Metabolite M13; Donepezil Metabolite M14; Donepezil Metabolite M9; Etravarine Dihydroxylated (M4, M5, M6); Etravarine Dihydroxylated Glucuronide; Dihydroxyvoriconazole; Dihydroxyvoriconazole Glucuronide; Dopamine; 2-deoxy-D-ribose; Deoxyuridine; Dextrorphan; Dextrorphan O-Glucuronide; Efavirenz; Efavirenz Glucuronide; Eltrombopag; Eltrombopag Glucuronide (M2); Eltrombopag M3 (Glucuronide Conjugate); Eltrombopag M4 (Glucuronide Conjugate); Estradiol c; 17beta-estradiol 3-glucosiduronic acid; Estriol c; 16-Glucuronide-estriol; Estrone cytosol; estrone 3-glucosiduronic acid; Ethanolamine; ethanesulfonate; Ethanol; Ezetimibe; Ezetimibe Glucuronide; formaldehyde; 5-Fluorocytosine; Fe2+; Fe3+; Ferrichrome; Folate; Formate; D-Fructose; D-Fructuronate; L-Fucose 1-phosphate; Fumarate; fluvastatin; fluvstatin-glucuronide; des-isopropyl-dihydro-fluvastatin-tetranor; des-isopropyl-dihydro-fluvastatin-tetranor-glucuronide; D-Glucose 6-phosphate; D-Galactose; D-Galactarate; D-Galactonate; galactitol; D-Galacturonate; D-Glucosamine; gamma-butyrobetaine; glycocholate; glucuronide-conjugate of 3-methoxy-acetaminophen; D-glucose; D-gluconate; D-glucarate(2-); D-glucuronate; L-glutamine; Galantamine; Galantamine Glucuronide; L-glutamate; Glycine; Glycyl-L-asparagine; Glycyl-L-aspartate; glycine betaine; Glycerol; Glycerol 3-phosphate; Gly-Cys; Glycyl-L-glutamine; Glycyl-L-glutamate; Glycylleucine; Glycyl-L-methionine; Glycylphenylalanine; Glycylproline; Glycyl-L-tyrosine; Gemfibrozil.

Boundary reactions, extracellular space, both ways: Gemfibrozil 1-O-Beta-Glucuronide; Gemfibrozil M1 (4-Ring Hydroxylated Metabolite); Gemfibrozil M2 (Benzyl Alcohol Metabolite); Gemfibrozil M3 (Benzoic Acid Metabolite); M3 Glucuronide; M2 Glucuronide; M1 Glucuronide; Guanosine; glucuronide-thiomethyl-acetaminophen conjugate; proton; Hydrogen; Water; Hexadecanoate (n-C16:0); hexanesulfonate; Hg2+; L-histidine; Hesperetin; Hesperetin 3,7-Diglucuronide; Hesperetin 3-O-Glucuronide (Aglycone Of Hesperidin); Hesperetin 3-O-Sulfate; Hesperetin 3-O-Glucuronide 7-Sulfate; Hesperetin 7-O-Glucuronide (Aglycone Of Hesperidin); Hesperetin 7-O-Sulfate; Hesperetin 7-O-Glucuronide 3-Sulfate; Hypoxanthine; ibuprofen-S; ibuprofen acyl glucuronide; L-Idonate; L-isoleucine; Indomethacin; Indomethacin Glucuronide; indole-3-acetate; Indole; Inosine; Indinavir; Indanyl Glucuronide M1; Isethionic acid; Isoniazid; Isosorbide 5-Mononitrate; Isosorbide 5-Mononitrate 2-Beta-D-Glucuronide; potassium; Ketoprofen (2-(3-Benzoylphenyl)Propionic Acid); Ketoprofen Glucuronide; D-lactate; L-lactate; Lactulose; Lactose; L-leucine; Losartan-E3174/ losartan-M6; Losartan; Losartan-N1-glucuronide; Losartan-M4 (glucuronide derivative); Losartan-N2-glucuronide / Losartan-M7; L-lysine; L-malate; Maltose; Maltohexaose; maltotriose; D-Mannose; D-Mannose 6-phosphate; mannotriose (beta-1,4); Midazolam; Midazolam Glucuronide; Midazolam-Glucuronide; Melibiose; methanol; D-Methionine; L-methionine; L-methionyl-L-alanine; L-methionine-R-sulfoxide; L-Methionine Sulfoxide; magnesium; Misonidazole; Misonidazole Glucuronide; Mn2+; D-Mannitol; 3-(n-Morpholino)Propanesulfonic Acid; Menaquinone 7; Menaquinone 8; Morphine; Morphine 3-Glucuronide; Morphine 6-Glucuronide; methanesulfonate; Metronidazole; Metronidazole Beta-D-Glucuronide; Sodium; Nicotinate; Nicotinamide; Nitrosochloramphenicol; Ammonium; NMN; Nitrite; Nitrate; Nisoldipine (M5); Nisoldipine (M5) Glucuronide; Norverapamil; Norverapamil Glucuronide; Nitrazepam, Benzalin, Neozepam; O2; octadecanoate (n-C18:0); O-Desmethylepigalantamine; O-Desmethylepigalantamine Glucuronide; O-Desmethylgalantamine; O-Desmethylgalantamine Glucuronide; Etravarine Monohydroxylated (M1, M2, M3); Etravarine Monohydroxylated Glucuronide (M7); P-Hydroxyphenobarbital; Phenobarbital O-Glucuronide; Ornithine; oxalate(2-); phenylacetate; Lead; p-Cresol; L-phenylalanine; Protoheme; p-hydroxyphenylpropionic acid; 3-(3-Hydroxyphenyl)Propionate Glucuronide; Phenacetin Glucuronide; hydrogenphosphate; Pimelate; (R)-Pantothenate; Propionate; Diphosphate; Phenylpropanoate; L-proline; Probenecid; Probenecid Acyl Beta-D-Glucuronide; Prontosil; Prontosil Glucuronide; Propranolol; Propranolol Glucuronide; Paroxetine Mi; Paroxetine Mii; Paroxetine Mii Glucuronide; Paroxetine Mi Glucuronide; Putrescine; pitavastatin; pitavastatin-glucuronide; pravastatin; pravastatin glucuronide; Pyridoxamine; Pyridoxal; Pyridoxine; R406; Lactam N-Glucuronide Of R406; R529; Glucuronide R529; R788 (Fostamatinib); Regorafenib; regorafenib-N-ß-glucuronide.

Boundary reactions, extracellular space, both ways: Repaglinide; Repaglinide Acyl-Beta-D-Glucuronide; D-ribose; Riboflavin; SKF 104557 (N-Despropyl Ropinirole); SKF 104557 Carbamyl Glucuronide; SKF 96990; SKF 96990 Glucuronide; Hydroxy Ropinirole; SKF 89124 Glucuronide; rosuvastatin; rosuvastatin-glucuronide; Salicin; Sb-611855 (Intermediate Of M3); Sb_Y (Intermediate Of M4); D-glucitol; SCH 488128; SCH 57871; SCH 57871 Glucuronide; selenate; selenite; D-serine; L-serine; Nw 1689 (N-Dealkylated Safinamide); Nw 1689 Acyl Glucuronide; Sulfathiazole; Sulfathiazole Glucuronide; Siroheme; simvastatin-acyl-glucuronide; 2-Sulfamoylacetylphenol; 2-Sulfamoylacetylphenol Glucuronide; simvastatin dihydroxy acid form; SN-38; SN38 glucuronide; sulfate; Spermidine; Sulfinpyrazone; Sulfinpyrazone Glucuronide; Sulfinpyrazone Sulfone; Sulfinpyrazone Sulfone Glucuronide; Sitagliptin; Sitagliptin M3 (Ether Glucuronide Conjugate Of A Hydroxylated Derivative); Sitagliptin M4 (N-Carbomyl Glucuronide Conjugate); Succinate; Sucrose; sulfoacetate; D-Tagaturonate; N-(2-Methyl-3-Chlorophenyl)-Anthranilic Acid; Taurine; taurocholate; taurochenodeoxycholate; Taurodeoxycholic acid; Troglitazone; Troglitazone Glucuronide; 5,6,7,8-Tetrahydrofolate; Thiamin; L-threonine; thiomethyl-sulphoxide-conjugate-acetaminophen; Thymidine; Tolfenamic Acid; Tolfenamic Acid 1A; Tolfenamic Acid 1B; Tolfenamic Acid 1X; Tolfenamic Acid 2; Tolfenamic Acid 2A; Tolfenamic Acid 3; Tolfenamic Acid 4; N-(2-Hydroxymethyl-3-Chlorophenyl)-Anthranilic Acid; N-(2-Hydroxymethyl-3-Chloro-4-Hydroxyphenyl)-Anthranilic Acid; N-(2-Formyl-3-Chlorophenyl) Anthranilic Acid; N-(2-Methyl-3- Chloro-4-Hydroxyphenyl)-Anthranilic Acid; Tolfenamic Acid M4A; N-(2-Methyl-3-Chloro-5-Hydroxyphenyl)-Anthranilic Acid; Tolfenamic Acid M5A; Tolfenamic Acid M5B; N-(2-Carboxy-3-Chlorophenyl)-Anthranilic Acid; N-(2-Methyl-3-Chloro-4-Metoxyphenyl)-Anthranilic Acid; Telmisartan; Telmisartan Glucuronide; trimethylamine; thiomethyl-conjugate-acetaminophen; Trimethylamine N-oxide; Tolcapone; Tolcapone N-Acetyl Amino Metabolite; Tolcapone N-Acetyl Amino Glucuronide; Tolcapone Amine Derivative; Tolcapone Amine Glucuronide; Tolcapone 3-Beta-D-Glucuronide; Tempol 1-O-Glucuronide And 4-O-Glucoside; Tempol 4-O-Glucoside; Tempol 4-O-Glucuronide; Tempol Hydroxylamine; Trehalose; L-tryptophan; thiomethyl-sulphoxide-acetaminophen-glucuronide; thiosulfate(2-); tetradecanoate (n-C14:0); L-tyrosine; uracil; Uridine; L-valine; Xanthine; aldehydo-D-xylose; Zinc.